Biosynthesis of nucleotide sugars - Bacillus vallismortis
KEGG pathway bvm01250
Organism: Bacillus vallismortis (Prokaryotes > Bacteria > Bacilli > Bacillus)
The steps and any description are KEGG's general ones. This genome's genes are matched to them by orthology.
Class: Pathway map

## UDP-MurNAc biosynthesis, Fru-6P => UDP-MurNAc (module M00995, complete in this genome)
1. D-Fructose 6-phosphate => D-Glucosamine 6-phosphate. L-Glutamine + D-Fructose 6-phosphate <=> L-Glutamate + D-Glucosamine 6-phosphate (R00768, EC 2.6.1.16). Catalysed by glutamine---fructose-6-phosphate transaminase (isomerizing): B9C48_01145.
2. D-Glucosamine 6-phosphate => alpha-D-Glucosamine 1-phosphate. alpha-D-Glucosamine 1-phosphate <=> D-Glucosamine 6-phosphate (R02060, EC 5.4.2.10). Catalysed by phosphoglucosamine mutase: B9C48_01140.
3. alpha-D-Glucosamine 1-phosphate => N-Acetyl-alpha-D-glucosamine 1-phosphate. Acetyl-CoA + alpha-D-Glucosamine 1-phosphate <=> CoA + N-Acetyl-alpha-D-glucosamine 1-phosphate (R05332, EC 2.3.1.157). Catalysed by bifunctional UDP-N-acetylglucosamine pyrophosphorylase / glucosamine-1-phosphate N-acetyltransferase: B9C48_00315.
4. N-Acetyl-alpha-D-glucosamine 1-phosphate => UDP-N-acetyl-alpha-D-glucosamine. UTP + N-Acetyl-alpha-D-glucosamine 1-phosphate <=> Diphosphate + UDP-N-acetyl-alpha-D-glucosamine (R00416, EC 2.7.7.23). Catalysed by bifunctional UDP-N-acetylglucosamine pyrophosphorylase / glucosamine-1-phosphate N-acetyltransferase: B9C48_00315.
5. UDP-N-acetyl-alpha-D-glucosamine => UDP-N-acetyl-3-(1-carboxyvinyl)-D-glucosamine. Phosphoenolpyruvate + UDP-N-acetyl-alpha-D-glucosamine <=> UDP-N-acetyl-3-(1-carboxyvinyl)-D-glucosamine + Orthophosphate (R00660, EC 2.5.1.7). Catalysed by UDP-N-acetylglucosamine 1-carboxyvinyltransferase: B9C48_17390, B9C48_17560.
6. UDP-N-acetyl-3-(1-carboxyvinyl)-D-glucosamine => UDP-N-acetylmuramate. UDP-N-acetylmuramate + NAD+ <=> UDP-N-acetyl-3-(1-carboxyvinyl)-D-glucosamine + NADH + H+ (R03191, EC 1.3.1.98). Catalysed by UDP-N-acetylmuramate dehydrogenase: B9C48_07705. Alternatively: UDP-N-acetylmuramate + NADP+ <=> UDP-N-acetyl-3-(1-carboxyvinyl)-D-glucosamine + NADPH + H+ (R03192, EC 1.3.1.98). Catalysed by UDP-N-acetylmuramate dehydrogenase: B9C48_07705.

## dTDP-L-Rha biosynthesis, Glc-1P => dTDP-L-Rha (module M00793, complete in this genome)
1. D-Glucose 1-phosphate => dTDP-glucose. dTTP + D-Glucose 1-phosphate <=> Diphosphate + dTDP-glucose (R02328, EC 2.7.7.24). Catalysed by glucose-1-phosphate thymidylyltransferase: B9C48_17950.
2. dTDP-glucose => dTDP-4-oxo-6-deoxy-D-glucose. dTDP-glucose <=> dTDP-4-oxo-6-deoxy-D-glucose + H2O (R06513, EC 4.2.1.46). Catalysed by dTDP-glucose 4,6-dehydratase: B9C48_17945.
3. dTDP-4-oxo-6-deoxy-D-glucose <=> dTDP-4-dehydro-beta-L-rhamnose (R06514, EC 5.1.3.13). Catalysed by dTDP-4-dehydrorhamnose 3,5-epimerase: B9C48_17935.
4. dTDP-4-dehydro-beta-L-rhamnose => dTDP-L-rhamnose. dTDP-L-rhamnose + NADP+ <=> dTDP-4-dehydro-beta-L-rhamnose + NADPH + H+ (R02777, EC 1.1.1.133). Catalysed by dTDP-4-dehydrorhamnose reductase: B9C48_17940.

## UDP-Glc biosynthesis, Glc => UDP-Glc (module M00549, complete in this genome)
1. alpha-D-Glucose => alpha-D-Glucose 6-phosphate. ATP + alpha-D-Glucose <=> ADP + alpha-D-Glucose 6-phosphate (R01786, EC 2.7.1.2). Catalysed by glucokinase: B9C48_11785.
2. alpha-D-Glucose 6-phosphate => D-Glucose 1-phosphate. D-Glucose 1-phosphate <=> alpha-D-Glucose 6-phosphate (R00959, EC 5.4.2.2). Catalysed by phosphoglucomutase: B9C48_04770.
3. D-Glucose 1-phosphate => UDP-glucose. UTP + D-Glucose 1-phosphate <=> Diphosphate + UDP-glucose (R00289, EC 2.7.7.9). Catalysed by UTP--glucose-1-phosphate uridylyltransferase: B9C48_16840.

## UDP-Gal biosynthesis, Gal => UDP-Gal (module M00554, complete in this genome)
1. alpha-D-Galactose => alpha-D-Galactose 1-phosphate. ATP + alpha-D-Galactose <=> ADP + alpha-D-Galactose 1-phosphate (R01092, EC 2.7.1.6). Catalysed by galactokinase: B9C48_06080, B9C48_18125.
2. alpha-D-Galactose 1-phosphate => UDP-alpha-D-galactose. UDP-glucose + alpha-D-Galactose 1-phosphate <=> D-Glucose 1-phosphate + UDP-alpha-D-galactose (R00955, EC 2.7.7.12). Catalysed by UDPglucose--hexose-1-phosphate uridylyltransferase: B9C48_06070, B9C48_18120.

## CDP-Abe biosynthesis, Glc-1P => CDP-Abe (module M01030, partly present)
1. D-Glucose 1-phosphate => CDP-glucose. CTP + D-Glucose 1-phosphate <=> Diphosphate + CDP-glucose (R00956, EC 2.7.7.33). Catalysed by glucose-1-phosphate cytidylyltransferase: B9C48_03705.
2. CDP-glucose => CDP-4-dehydro-6-deoxy-D-glucose. CDP-glucose <=> CDP-4-dehydro-6-deoxy-D-glucose + H2O (R02426, EC 4.2.1.45). Catalysed by CDP-glucose 4,6-dehydratase: B9C48_03710.
3. CDP-4-dehydro-6-deoxy-D-glucose => CDP-4-dehydro-3,6-dideoxy-D-glucose. Reaction R03391 or R03392. No gene is listed for this step.
4. CDP-4-dehydro-3,6-dideoxy-D-glucose => CDP-abequose. Reaction R08711. No gene is listed for this step.

## Further reactions
- UDP-N-acetyl-alpha-D-glucosamine => UDP-N-acetyl-2-amino-2-deoxy-D-glucuronate. UDP-N-acetyl-alpha-D-glucosamine + 2 NAD+ + H2O <=> UDP-N-acetyl-2-amino-2-deoxy-D-glucuronate + 2 NADH + 2 H+ (R00421, EC 1.1.1.136). Catalysed by UDP-N-acetyl-D-glucosamine dehydrogenase: B9C48_15980.
- D-Fructose 6-phosphate <=> D-Mannose 6-phosphate. D-Mannose 6-phosphate <=> D-Fructose 6-phosphate (R00772, EC 5.3.1.8). Catalysed by mannose-6-phosphate isomerase: B9C48_12370, B9C48_16885, B9C48_18360.
- GDP-4-dehydro-6-deoxy-D-mannose => GDP-4-amino-4,6-dideoxy-alpha-D-mannose. GDP-4-amino-4,6-dideoxy-alpha-D-mannose + 2-Oxoglutarate <=> GDP-4-dehydro-6-deoxy-D-mannose + L-Glutamate (R10460, EC 2.6.1.102). Catalysed by perosamine synthetase: B9C48_15965.
- dTDP-4-amino-4,6-dideoxy-D-galactose => dTDP-4-acetamido-4,6-dideoxy-alpha-D-galactose. Acetyl-CoA + dTDP-4-amino-4,6-dideoxy-D-galactose <=> CoA + dTDP-4-acetamido-4,6-dideoxy-alpha-D-galactose (R10142, EC 2.3.1.210). Catalysed by dTDP-4-amino-4,6-dideoxy-D-galactose acyltransferase: B9C48_17970.
- UDP-glucose => UDP-glucuronate. UDP-glucose + H2O + 2 NAD+ <=> UDP-glucuronate + 2 NADH + 2 H+ (R00286, EC 1.1.1.22). Catalysed by UDPglucose 6-dehydrogenase: B9C48_16795, B9C48_17145.
- UDP-N-acetyl-alpha-D-glucosamine <=> UDP-N-acetyl-D-mannosamine (R00420, EC 5.1.3.14). Catalysed by UDP-N-acetylglucosamine 2-epimerase (non-hydrolysing): B9C48_16835.
- UDP-glucose <=> UDP-alpha-D-galactose (R00291, EC 5.1.3.2). Catalysed by UDP-glucose 4-epimerase: B9C48_06075, B9C48_18475.
- alpha-D-Glucose 6-phosphate <=> D-Fructose 6-phosphate (R13199, EC 5.3.1.9). Catalysed by glucose-6-phosphate isomerase: B9C48_14515.
- D-Fructose => D-Fructose 6-phosphate. ATP + D-Fructose <=> ADP + D-Fructose 6-phosphate (R00760, EC 2.7.1.4). Catalysed by fructokinase: B9C48_03255.

## Modules complete in this genome
- UDP-Glc biosynthesis, Glc => UDP-Glc (M00549)
- UDP-Gal biosynthesis, Gal => UDP-Gal (M00554)
- dTDP-L-Rha biosynthesis, Glc-1P => dTDP-L-Rha (M00793)
- UDP-GlcNAc biosynthesis, prokaryotes, Fru-6P => UDP-GlcNAc (M00909)
- UDP-MurNAc biosynthesis, Fru-6P => UDP-MurNAc (M00995)
